Nucleotide metabolism - Listeria monocytogenes SLCC2755 (serotype 1/2b)
KEGG pathway lmw01232
Organism: Listeria monocytogenes SLCC2755 (serotype 1/2b) (Prokaryotes > Bacteria > Bacilli > Listeria)
Derived from the reference map by orthology, which does not show that the pathway is active here.
Class: Pathway map

Deoxyribonucleotide biosynthesis, ADP/GDP/CDP/UDP => dATP/dGTP/dCTP/dUTP (module M00053, complete in this genome):
Step 1: ADP => dADP. dADP + Thioredoxin disulfide + H2O <=> Thioredoxin + ADP (R02017, EC 1.17.4.1). Catalysed by ribonucleoside-diphosphate reductase alpha chain: nrdA (LMOSLCC2755_2222); ribonucleoside-diphosphate reductase beta chain: nrdB (LMOSLCC2755_2221).
Step 2: dADP <=> dATP. ATP + dADP <=> ADP + dATP (R01137, EC 2.7.4.6). Catalysed by nucleoside-diphosphate kinase: ndk (LMOSLCC2755_1989).
Step 3: New starting compound: GDP => dGDP. dGDP + Thioredoxin disulfide + H2O <=> GDP + Thioredoxin (R02019, EC 1.17.4.1). Catalysed by ribonucleoside-diphosphate reductase alpha chain: nrdA; ribonucleoside-diphosphate reductase beta chain: nrdB.
Step 4: dGDP <=> dGTP. ATP + dGDP <=> ADP + dGTP (R01857, EC 2.7.4.6). Catalysed by nucleoside-diphosphate kinase: ndk.
Step 5: New starting compound: CDP => dCDP. dCDP + Thioredoxin disulfide + H2O <=> Thioredoxin + CDP (R02024, EC 1.17.4.1). Catalysed by ribonucleoside-diphosphate reductase alpha chain: nrdA; ribonucleoside-diphosphate reductase beta chain: nrdB.
Step 6: dCDP <=> dCTP. ATP + dCDP <=> ADP + dCTP (R02326, EC 2.7.4.6). Catalysed by nucleoside-diphosphate kinase: ndk.
Step 7: New starting compound: UDP <=> dUDP. dUDP + Thioredoxin disulfide + H2O <=> Thioredoxin + UDP (R02018, EC 1.17.4.1). Catalysed by ribonucleoside-diphosphate reductase alpha chain: nrdA; ribonucleoside-diphosphate reductase beta chain: nrdB.
Step 8: dUDP <=> dUTP. ATP + dUDP <=> ADP + dUTP (R02331, EC 2.7.4.6). Catalysed by nucleoside-diphosphate kinase: ndk.

Pyrimidine deoxyribonucleotide biosynthesis, UDP => dTTP (module M00938, complete in this genome):
Step 1: UDP <=> dUDP. Reaction R02018 (nrdA, nrdB), as in step 7 of module M00053.
Step 2: dUDP <=> dUTP. Reaction R02331 (ndk), as in step 8 of module M00053.
Step 3: dUTP => dUMP. dUTP + H2O <=> dUMP + Diphosphate (R02100, EC 3.6.1.23). Catalysed by dUTP diphosphatase: LMOSLCC2755_1703.
Step 4: dUMP => dTMP. dUMP + 5,10-Methylenetetrahydrofolate <=> Dihydrofolate + dTMP (R02101, EC 2.1.1.45). Catalysed by thymidylate synthase: thyA (LMOSLCC2755_1935).
Step 5: dTMP => dTDP. ATP + dTMP <=> ADP + dTDP (R02094, EC 2.7.4.9). Catalysed by dTMP kinase: tmk (LMOSLCC2755_2712).
Step 6: dTDP <=> dTTP. ATP + dTDP <=> ADP + dTTP (R02093, EC 2.7.4.6). Catalysed by nucleoside-diphosphate kinase: ndk.

Guanine ribonucleotide biosynthesis, IMP => GDP,GTP (module M00050, complete in this genome):
Step 1: IMP => Xanthosine 5'-phosphate. IMP + NAD+ + H2O <=> Xanthosine 5'-phosphate + NADH + H+ (R01130, EC 1.1.1.205). Catalysed by IMP dehydrogenase: LMOSLCC2755_0144, guaB (LMOSLCC2755_2781).
Step 2: Xanthosine 5'-phosphate => GMP. ATP + Xanthosine 5'-phosphate + Ammonia <=> AMP + Diphosphate + GMP (R01230, EC 6.3.5.2). Catalysed by GMP synthase (glutamine-hydrolysing): guaA (LMOSLCC2755_1094). Alternatively: ATP + Xanthosine 5'-phosphate + L-Glutamine + H2O <=> AMP + Diphosphate + GMP + L-Glutamate (R01231, EC 6.3.5.2). Catalysed by GMP synthase (glutamine-hydrolysing): guaA.
Step 3: GMP <=> GDP. ATP + GMP <=> ADP + GDP (R00332, EC 2.7.4.8). Catalysed by guanylate kinase: gmk (LMOSLCC2755_1888).
Step 4: GDP <=> GTP. ATP + GDP <=> ADP + GTP (R00330, EC 2.7.4.6). Catalysed by nucleoside-diphosphate kinase: ndk.

Pyrimidine ribonucleotide biosynthesis, UMP => UDP/UTP,CDP/CTP (module M00052, complete in this genome):
Step 1: UMP <=> UDP. ATP + UMP <=> ADP + UDP (R00158, EC 2.7.4.22). Catalysed by uridylate kinase: pyrH (LMOSLCC2755_1315).
Step 2: UDP <=> UTP. ATP + UDP <=> ADP + UTP (R00156, EC 2.7.4.6). Catalysed by nucleoside-diphosphate kinase: ndk.
Step 3: UTP => CTP. ATP + UTP + Ammonia <=> ADP + Orthophosphate + CTP (R00571, EC 6.3.4.2). Catalysed by CTP synthase: pyrG (LMOSLCC2755_2565). Alternatively: ATP + UTP + L-Glutamine + H2O <=> ADP + Orthophosphate + CTP + L-Glutamate (R00573, EC 6.3.4.2). Catalysed by CTP synthase: pyrG.
Step 4: CTP <=> CDP. ATP + CDP <=> ADP + CTP (R00570, EC 2.7.4.6). Catalysed by nucleoside-diphosphate kinase: ndk.

Adenine ribonucleotide biosynthesis, IMP => ADP,ATP (module M00049, complete in this genome):
Step 1: IMP => N6-(1,2-Dicarboxyethyl)-AMP. GTP + IMP + L-Aspartate <=> GDP + Orthophosphate + N6-(1,2-Dicarboxyethyl)-AMP (R01135, EC 6.3.4.4). Catalysed by adenylosuccinate synthase: purA (LMOSLCC2755_0061).
Step 2: N6-(1,2-Dicarboxyethyl)-AMP => AMP. N6-(1,2-Dicarboxyethyl)-AMP <=> Fumarate + AMP (R01083, EC 4.3.2.2). Catalysed by adenylosuccinate lyase: purB (LMOSLCC2755_1831).
Step 3: AMP <=> ADP. ATP + AMP <=> 2 ADP (R00127, EC 2.7.4.3). Catalysed by adenylate kinase: adk (LMOSLCC2755_2624).
Step 4: ADP <=> ATP. ATP + NDP <=> ADP + Nucleoside triphosphate (R00331, EC 2.7.4.6). Catalysed by nucleoside-diphosphate kinase: ndk.

Guanine ribonucleotide degradation, GMP => Urate (module M00959, partly present):
Step 1: GMP => Guanosine. GMP + H2O <=> Guanosine + Orthophosphate (R01227, EC 3.1.3.5). Catalysed by 5'-nucleotidase: LMOSLCC2755_0142.
Step 2: Guanosine <=> Guanine. Guanosine + Orthophosphate <=> Guanine + alpha-D-Ribose 1-phosphate (R02147, EC 2.4.2.1). Catalysed by purine-nucleoside phosphorylase: punA (LMOSLCC2755_2013); purine-nucleoside phosphorylase: deoD (LMOSLCC2755_1917).
Step 3: Guanine => Xanthine. Reaction R01676. No gene is listed for this step.
Step 4: Xanthine => Urate. Reaction R02103 or R02107. No gene is listed for this step.

Further reactions:
* IMP => Inosine. IMP + H2O <=> Inosine + Orthophosphate (R01126, EC 3.1.3.5). Catalysed by 5'-nucleotidase: LMOSLCC2755_0142.
* AMP => Adenosine. AMP + H2O <=> Adenosine + Orthophosphate (R00183, EC 3.1.3.5). Catalysed by 5'-nucleotidase: LMOSLCC2755_0142.
* Inosine <=> Hypoxanthine. Inosine + Orthophosphate <=> Hypoxanthine + alpha-D-Ribose 1-phosphate (R01863, EC 2.4.2.1). Catalysed by purine-nucleoside phosphorylase: punA; purine-nucleoside phosphorylase: deoD.
* Adenine <=> AMP. AMP + Diphosphate <=> Adenine + 5-Phospho-alpha-D-ribose 1-diphosphate (R00190, EC 2.4.2.7). Catalysed by adenine phosphoribosyltransferase: apt (LMOSLCC2755_1531).
* Adenine => Hypoxanthine. Adenine + H2O <=> Hypoxanthine + Ammonia (R01244, EC 3.5.4.2). Catalysed by adenine deaminase: adeC (LMOSLCC2755_1800).
* Hypoxanthine => IMP. IMP + Diphosphate <=> Hypoxanthine + 5-Phospho-alpha-D-ribose 1-diphosphate (R01132, EC 2.4.2.8). Catalysed by bifunctional protein TilS/HprT: LMOSLCC2755_0217.
* dGTP => Deoxyguanosine. dGTP + H2O <=> Deoxyguanosine + Triphosphate (R01856, EC 3.1.5.1). Catalysed by dGTPase: dgt (LMOSLCC2755_2676).
* dGMP => Deoxyguanosine. dGMP + H2O <=> Deoxyguanosine + Orthophosphate (R01968, EC 3.1.3.5). Catalysed by 5'-nucleotidase: LMOSLCC2755_0142.
* Deoxyguanosine <=> Guanine. Deoxyguanosine + Orthophosphate <=> Guanine + 2-Deoxy-D-ribose 1-phosphate (R01969, EC 2.4.2.1). Catalysed by purine-nucleoside phosphorylase: punA; purine-nucleoside phosphorylase: deoD.
* Guanine => GMP. GMP + Diphosphate <=> Guanine + 5-Phospho-alpha-D-ribose 1-diphosphate (R01229, EC 2.4.2.22, 2.4.2.8). Catalysed by xanthine phosphoribosyltransferase: xpt (LMOSLCC2755_1945); bifunctional protein TilS/HprT: LMOSLCC2755_0217.
* dGMP <=> dGDP. ATP + dGMP <=> ADP + dGDP (R02090, EC 2.7.4.8). Catalysed by guanylate kinase: gmk.
* Uracil => UMP. UMP + Diphosphate <=> Uracil + 5-Phospho-alpha-D-ribose 1-diphosphate (R00966, EC 2.4.2.9). Catalysed by uracil phosphoribosyltransferase: upp (LMOSLCC2755_2544); pyrimidine operon attenuation protein / uracil phosphoribosyltransferase: pyrR (LMOSLCC2755_1901).
* UMP => Uridine. UMP + H2O <=> Uridine + Orthophosphate (R00963, EC 3.1.3.5). Catalysed by 5'-nucleotidase: LMOSLCC2755_0142.
* Uridine => UMP. ATP + Uridine <=> ADP + UMP (R00964, EC 2.7.1.48). Catalysed by uridine kinase: udk (LMOSLCC2755_1503).
* Uridine => UMP. GTP + Uridine <=> GDP + UMP (R00968, EC 2.7.1.48). Catalysed by uridine kinase: udk.
* Uridine <=> Uracil. Uridine + Orthophosphate <=> Uracil + alpha-D-Ribose 1-phosphate (R01876, EC 2.4.2.2). Catalysed by pyrimidine-nucleoside phosphorylase: pyn (LMOSLCC2755_2046).
* CMP => Cytidine. CMP + H2O <=> Cytidine + Orthophosphate (R00511, EC 3.1.3.5). Catalysed by 5'-nucleotidase: LMOSLCC2755_0142.
* Cytidine => CMP. ATP + Cytidine <=> ADP + CMP (R00513, EC 2.7.1.48). Catalysed by uridine kinase: udk.
* CMP <=> CDP. ATP + CMP <=> ADP + CDP (R00512, EC 2.7.4.25). Catalysed by CMP/dCMP kinase: cmk (LMOSLCC2755_1999).
* Cytidine => CMP. GTP + Cytidine <=> GDP + CMP (R00517, EC 2.7.1.48). Catalysed by uridine kinase: udk.
* Cytidine => Uridine. Cytidine + H2O <=> Uridine + Ammonia (R01878, EC 3.5.4.5). Catalysed by cytidine deaminase: cdd (LMOSLCC2755_1468).
* Cytidine <=> Cytosine. Cytidine + Orthophosphate <=> Cytosine + alpha-D-Ribose 1-phosphate (R02296, EC 2.4.2.2). Catalysed by pyrimidine-nucleoside phosphorylase: pyn.
* dCMP => dUMP. dCMP + H2O <=> dUMP + Ammonia (R01663, EC 3.5.4.12). Catalysed by dCMP deaminase: comEB (LMOSLCC2755_1488).
* dUMP => dUDP. ATP + dUMP <=> ADP + dUDP (R02098, EC 2.7.4.9). Catalysed by dTMP kinase: tmk.
* dUMP => Deoxyuridine. dUMP + H2O <=> Deoxyuridine + Orthophosphate (R02102, EC 3.1.3.5). Catalysed by 5'-nucleotidase: LMOSLCC2755_0142.
* Deoxyuridine => dUMP. ATP + Deoxyuridine <=> ADP + dUMP (R02099, EC 2.7.1.21). Catalysed by thymidine kinase: tdk (LMOSLCC2755_2550).
* dCMP => Deoxycytidine. dCMP + H2O <=> Deoxycytidine + Orthophosphate (R01664, EC 3.1.3.5). Catalysed by 5'-nucleotidase: LMOSLCC2755_0142.
* dCMP <=> dCDP. ATP + dCMP <=> ADP + dCDP (R01665, EC 2.7.4.25). Catalysed by CMP/dCMP kinase: cmk.
* Deoxycytidine => Deoxyuridine. Deoxycytidine + H2O <=> Deoxyuridine + Ammonia (R02485, EC 3.5.4.5). Catalysed by cytidine deaminase: cdd.
* dTMP => Thymidine. dTMP + H2O <=> Thymidine + Orthophosphate (R01569, EC 3.1.3.5). Catalysed by 5'-nucleotidase: LMOSLCC2755_0142.
* Thymidine => dTMP. ATP + Thymidine <=> ADP + dTMP (R01567, EC 2.7.1.21). Catalysed by thymidine kinase: tdk.
* Thymidine <=> Thymine. Thymidine + Orthophosphate <=> Thymine + 2-Deoxy-D-ribose 1-phosphate (R01570, EC 2.4.2.2). Catalysed by pyrimidine-nucleoside phosphorylase: pyn.
* Adenosine <=> Adenine. Adenosine + Orthophosphate <=> Adenine + alpha-D-Ribose 1-phosphate (R01561, EC 2.4.2.1). Catalysed by purine-nucleoside phosphorylase: punA; purine-nucleoside phosphorylase: deoD.
* Xanthine => Xanthosine 5'-phosphate. Xanthosine 5'-phosphate + Diphosphate <=> Xanthine + 5-Phospho-alpha-D-ribose 1-diphosphate (R02142, EC 2.4.2.22, 2.4.2.8). Catalysed by xanthine phosphoribosyltransferase: xpt; bifunctional protein TilS/HprT: LMOSLCC2755_0217.
* Xanthosine 5'-phosphate => Xanthosine. Xanthosine 5'-phosphate + H2O <=> Xanthosine + Orthophosphate (R02719, EC 3.1.3.5). Catalysed by 5'-nucleotidase: LMOSLCC2755_0142.
* Xanthosine <=> Xanthine. Xanthosine + Orthophosphate <=> Xanthine + alpha-D-Ribose 1-phosphate (R02297, EC 2.4.2.1). Catalysed by purine-nucleoside phosphorylase: punA; purine-nucleoside phosphorylase: deoD.
* ATP => dATP. ATP + Formate <=> dATP + CO2 + H2O (R11634, EC 1.1.98.6). Catalysed by ribonucleoside-triphosphate reductase (formate): nrdD (LMOSLCC2755_0285).
* GTP => dGTP. GTP + Formate <=> dGTP + CO2 + H2O (R11633, EC 1.1.98.6). Catalysed by ribonucleoside-triphosphate reductase (formate): nrdD.
* UTP => dUTP. UTP + Formate <=> dUTP + CO2 + H2O (R11635, EC 1.1.98.6). Catalysed by ribonucleoside-triphosphate reductase (formate): nrdD.
* CTP => dCTP. CTP + Formate <=> dCTP + CO2 + H2O (R11636, EC 1.1.98.6). Catalysed by ribonucleoside-triphosphate reductase (formate): nrdD.
* XTP => Xanthosine 5'-phosphate. XTP + H2O <=> Xanthosine 5'-phosphate + Diphosphate (R02720, EC 3.6.1.66). Catalysed by XTP/dITP diphosphohydrolase: LMOSLCC2755_1232.
* dIDP <=> dITP. ATP + dIDP <=> ADP + dITP (R03530, EC 2.7.4.6). Catalysed by nucleoside-diphosphate kinase: ndk.
* dITP => 2'-Deoxyinosine 5'-phosphate. dITP + H2O <=> 2'-Deoxyinosine 5'-phosphate + Diphosphate (R03531, EC 3.6.1.66). Catalysed by XTP/dITP diphosphohydrolase: LMOSLCC2755_1232.
* 2'-Deoxyinosine 5'-phosphate => Deoxyinosine. 2'-Deoxyinosine 5'-phosphate + H2O <=> Deoxyinosine + Orthophosphate (R12958, EC 3.1.3.5). Catalysed by 5'-nucleotidase: LMOSLCC2755_0142.
* Deoxyinosine <=> Hypoxanthine. Deoxyinosine + Orthophosphate <=> Hypoxanthine + 2-Deoxy-D-ribose 1-phosphate (R02748, EC 2.4.2.1). Catalysed by purine-nucleoside phosphorylase: punA; purine-nucleoside phosphorylase: deoD.
* IDP <=> ITP. ATP + IDP <=> ADP + ITP (R00722, EC 2.7.4.6). Catalysed by nucleoside-diphosphate kinase: ndk.
* dAMP <=> dADP. ATP + dAMP <=> ADP + dADP (R01547, EC 2.7.4.3). Catalysed by adenylate kinase: adk.
* dAMP => Deoxyadenosine. dAMP + H2O <=> Deoxyadenosine + Orthophosphate (R02088, EC 3.1.3.5). Catalysed by 5'-nucleotidase: LMOSLCC2755_0142.
* Deoxyadenosine <=> Adenine. Deoxyadenosine + Orthophosphate <=> Adenine + 2-Deoxy-D-ribose 1-phosphate (R02557, EC 2.4.2.1). Catalysed by purine-nucleoside phosphorylase: punA; purine-nucleoside phosphorylase: deoD.

Modules complete in this genome:
* Adenine ribonucleotide biosynthesis, IMP => ADP,ATP (M00049)
* Guanine ribonucleotide biosynthesis, IMP => GDP,GTP (M00050)
* Pyrimidine ribonucleotide biosynthesis, UMP => UDP/UTP,CDP/CTP (M00052)
* Deoxyribonucleotide biosynthesis, ADP/GDP/CDP/UDP => dATP/dGTP/dCTP/dUTP (M00053)
* Pyrimidine deoxyribonucleotide biosynthesis, UDP => dTTP (M00938)
